Path2Models BMID000000140382: Pyruvate metabolism
Organism: Leptospira biflexa serovar Patoc (strain Patoc 1 / ATCC 23582 / Paris)
31 reactions and 40 genes.
The model assigns no subsystems; reactions are grouped by the KEGG pathway of their KEGG reaction, so a group may be only a fragment of its pathway. Arrows are two-way because the pipeline did not curate directions.

- CoA + acetoacetyl-CoA(4-) <-> 2 acetyl-CoA(4-) in the intracellular. Acetyl-CoA:acetyl-CoA C-acetyltransferase (EC 2.3.1.16, 2.3.1.9), encoded by LEPBI_I0355 or LEPBI_I0598 or LEPBI_I1790 or LEPBI_I3403.
- dihydrolipoylprotein + acetyl-CoA(4-) <-> CoA + [Dihydrolipoyllysine-residue acetyltransferase] S-acetyldihydrolipoyllysine in the intracellular. acetyl-CoA:enzyme N6-(dihydrolipoyl)lysine S-acetyltransferase (EC 2.3.1.12), encoded by LEPBI_I1557 or LEPBI_I1057 or LEPBI_I1558 or LEPBI_I1559 or LEPBI_I1903 or LEPBI_I2919.
- H(+) + [Dihydrolipoyllysine-residue acetyltransferase] S-acetyldihydrolipoyllysine + Thiamine diphosphate <-> 2-Hydroxyethyl-ThPP + Enzyme N6-(lipoyl)lysine in the intracellular. R03270 (EC 1.2.4.1), encoded by LEPBI_I1558 or LEPBI_I1559 or LEPBI_I1057 or LEPBI_I1557 or LEPBI_I1903 or LEPBI_I2919.
- H(+) + H(+) + pyruvate + Thiamine diphosphate <-> CO(2) + 2-Hydroxyethyl-ThPP in the intracellular. pyruvate:thiamin diphosphate acetaldehydetransferase (decarboxylating) (EC 1.2.4.1, 2.2.1.6, 4.1.1.1), encoded by LEPBI_I1558 or LEPBI_I1559 or LEPBI_I0605 or LEPBI_I0792 or LEPBI_I2361 or LEPBI_I2362 or LEPBI_I1057 or LEPBI_I1557 or LEPBI_I1903 or LEPBI_I2919.
- CO(2) + ADP + phosphoenolpyruvate <-> ATP + oxaloacetate in the intracellular. ATP:oxaloacetate carboxy-lyase (transphosphorylating;phosphoenolpyruvate-forming) (EC 4.1.1.49), encoded by LEPBI_I2989 or LEPBI_I2497.
- H(+) + NADH(2-) + oxaloacetate <-> NAD(+) + (S)-malate in the intracellular. (S)-malate:NAD+ oxidoreductase (EC 1.1.1.299, 1.1.1.37, 1.1.1.38), encoded by LEPBI_I1144.
- H2O + fumarate(2-) <-> (S)-malate in the intracellular. (S)-malate hydro-lyase (fumarate-forming) (EC 4.2.1.2), encoded by LEPBI_I3130 or LEPBI_I3137.
- CO(2) + pyruvate + NADPH <-> NADP(+) + (S)-malate in the intracellular. (S)-Malate:NADP+ oxidoreductase(oxaloacetate-decarboxylating) (EC 1.1.1.38, 1.1.1.39, 1.1.1.40, 4.1.1.3), encoded by LEPBI_I0143.
- H(+) + FAD + (S)-malate <-> H(+) + FADH2 + oxaloacetate in the intracellular. (S)-Malate:(acceptor) oxidoreductase (EC 1.1.5.4, 1.1.99.16), encoded by LEPBI_I1073.
- H(+) + oxaloacetate + phosphate <-> CO(2) + H2O + phosphoenolpyruvate in the intracellular. phosphate:oxaloacetate carboxy-lyase (adding phosphate;phosphoenolpyruvate-forming) (EC 4.1.1.31), encoded by LEPBI_I2497 or LEPBI_I2989.
- NAD(+) + (S)-malate <-> NADH(2-) + CO(2) + pyruvate in the intracellular. (S)-malate:NAD+ oxidoreductase (decarboxylating) (EC 1.1.1.38, 1.1.1.39, 1.1.1.40, 4.1.1.3), encoded by LEPBI_I0143.
- H(+) + CO(2) + reduced ferredoxin + acetyl-CoA(4-) <-> CoA + oxidized ferredoxin + pyruvate in the intracellular. pyruvate:ferredoxin 2-oxidoreductase (CoA-acetylating) (EC 1.2.7.-, 1.2.7.1), encoded by LEPBI_I1057 or LEPBI_I1557 or LEPBI_I1558 or LEPBI_I1559 or LEPBI_I1903 or LEPBI_I2919.
- pyruvate + ATP <-> H(+) + ADP + phosphoenolpyruvate in the intracellular. ATP:pyruvate 2-O-phosphotransferase (EC 2.7.1.40), encoded by LEPBI_I0764 or LEPBI_II0273 or LEPBI_I0084.
- pyruvate + ribonucleoside triphosphate <-> ribonucleoside diphosphate + phosphoenolpyruvate in the intracellular. NTP:pyruvate O2-phosphotransferase (EC 2.7.1.40), encoded by LEPBI_I0764 or LEPBI_II0273.
- H(+) + oxaloacetate + GTP <-> CO(2) + GDP(2-) + phosphoenolpyruvate in the intracellular. GTP:oxaloacetate carboxy-lyase (adding GTP;phosphoenolpyruvate-forming) (EC 4.1.1.32), encoded by LEPBI_I2497 or LEPBI_I2989.
- H(+) + CO(2) + phosphoenolpyruvate + IDP <-> ITP(3-) + oxaloacetate in the intracellular. ITP:oxaloacetate carboxy-lyase (adding ITP; phosphoenolpyruvate-forming) (EC 4.1.1.32, 4.1.1.49), encoded by LEPBI_I2497 or LEPBI_I2989.
- H(+) + oxaloacetate + NADPH <-> NADP(+) + (S)-malate in the intracellular. (S)-malate:NADP+ oxidoreductase (EC 1.1.1.299, 1.1.1.82), encoded by LEPBI_I1144.
- H2O + NADP(+) + acetaldehyde <-> 2 H(+) + acetate + NADPH in the intracellular. Acetaldehyde:NADP+ oxidoreductase (EC 1.2.1.3, 1.2.1.4, 1.2.1.5), encoded by LEPBI_I2943.
- H2O + acetaldehyde + NAD(+) <-> 2 H(+) + NADH(2-) + acetate in the intracellular. Acetaldehyde:NAD+ oxidoreductase (EC 1.17.1.4, 1.2.1.18, 1.2.1.19, 1.2.1.21, 1.2.1.22, 1.2.1.24, 1.2.1.28, 1.2.1.3, 1.2.1.31, 1.2.1.32, 1.2.1.36, 1.2.1.39, 1.2.1.41, 1.2.1.46, 1.2.1.47, 1.2.1.48, 1.2.1.5, 1.2.1.69, 1.2.1.8, 1.5.1.12), encoded by LEPBI_I2943.
- H2O + acetyl-CoA(4-) <-> H(+) + CoA + acetate in the intracellular. Acetyl-CoA hydrolase (EC 3.1.2.1), encoded by LEPBI_I0851.
- H(+) + acetate + ATP <-> diphosphate(3-) + acetyl AMP in the intracellular. ATP:acetate adenylyltransferase (EC 6.2.1.1), encoded by LEPBI_I3450.
- H(+) + AMP + acetyl-CoA(4-) <-> CoA + acetyl AMP in the intracellular. acetyl adenylate:CoA acetyltransferase (EC 6.2.1.1), encoded by LEPBI_I3450.
- H2O + acetyl phosphate(2-) <-> H(+) + acetate + phosphate in the intracellular. Acetyl phosphate phosphohydrolase (EC 3.6.1.7), encoded by LEPBI_I3327.
- CoA + acetate + ATP <-> acetyl-CoA(4-) + ADP + phosphate in the intracellular. Acetate:CoA ligase (ADP-forming) (EC 6.2.1.13), encoded by LEPBI_I3450.
- H2O + acetyl-CoA(4-) + 3-methyl-2-oxobutanoate <-> H(+) + CoA + (2S)-2-isopropylmalate(2-) in the intracellular. acetyl-CoA:3-methyl-2-oxobutanoate C-acetyltransferase (thioester-hydrolysing, carboxymethyl-forming) (EC 2.3.3.13, 4.1.3.12), encoded by LEPBI_I1108 or LEPBI_I1845.
- CoA + pyruvate <-> acetyl-CoA(4-) + formate in the intracellular. Acetyl-CoA:formate C-acetyltransferase (EC 1.97.1.4, 2.3.1.54), encoded by LEPBI_I1057 or LEPBI_I1557 or LEPBI_I1558 or LEPBI_I1559 or LEPBI_I1903 or LEPBI_I2919.
- H(+) + NADH(2-) + Enzyme N6-(lipoyl)lysine <-> dihydrolipoylprotein + NAD(+) in the intracellular. enzyme N6-(dihydrolipoyl)lysine:NAD+ oxidoreductase (EC 1.8.1.4), encoded by LEPBI_I1057 or LEPBI_I1903 or LEPBI_I2919 or LEPBI_I1056 or LEPBI_I1058 or LEPBI_I1557 or LEPBI_I1558 or LEPBI_I1559.
- H2O + pyruvate + ATP <-> 2 H(+) + AMP + phosphoenolpyruvate + phosphate in the intracellular. ATP:pyruvate,water phosphotransferase (EC 2.7.9.2), encoded by LEPBI_I0764 or LEPBI_II0273.
- methylglyoxal + glutathione <-> (R)-S-lactoylglutathionate(1-) in the intracellular. (R)-S-Lactoylglutathione methylglyoxal-lyase (isomerizing) (EC 4.4.1.5), encoded by LEPBI_I0762 or LEPBI_I1492.
- H(+) + (R)-lactate + glutathione <-> (R)-S-lactoylglutathionate(1-) + H2O in the intracellular. (R)-S-Lactoylglutathione hydrolase (EC 3.1.2.6), encoded by LEPBI_I1900 or LEPBI_I2630.
- succinate(2-) + Ubiquinone <-> Ubiquinol + fumarate(2-) in the intracellular. Succinate:ubiquinone oxidoreductase (EC 1.3.5.1), encoded by LEPBI_I1697 or LEPBI_I1698 or LEPBI_I1699 or LEPBI_I3136.